AGORA2 Escherichia coli EC4013: Pyruvate metabolism
Organism: Escherichia coli EC4013
34 reactions and 65 genes.

- H2O + S-(2-Hydroxyacyl)glutathione <-> 2-Hydroxy carboxylate + Reduced glutathione in the cytosol. S-(2-Hydroxyacyl)glutathione hydrolase, encoded by WP_000286494.1.
- Reduced glutathione + methylglyoxal -> (R)-S-lactoylglutathionate(1-) in the cytosol. Lactoylglutathione Lyase (EC 4.4.1.5), encoded by ECEC4013_RS13460 or WP_001237796.1.
- H2O + (R)-S-lactoylglutathionate(1-) -> Reduced glutathione + H+ + D-lactate in the cytosol. Hydroxyacylglutathione Hydrolase (EC 3.1.2.6), encoded by (ECEC4013_RS22500 or WP_001052715.1) or WP_000286494.1.
- 2 Ferricytochrome c + D-lactate -> 2 Ferrocytochrome C + 2 H+ + Pyruvate in the cytosol. D-Lactate dehydrogenase irreversible (EC 1.1.2.4, 1.1.2.5), encoded by ECEC4013_RS10455 or WP_000097342.1 or ECEC4013_RS14850.
- 2-Oxobutanoate + H+ + Pyruvate -> (S)-2-Aceto-2-hydroxybutanoate + CO2 in the cytosol. 2-aceto-2-hydroxybutanoate synthase (EC 2.2.1.6), encoded by WP_000751612.1 or WP_000168421.1.
- Propanal + Pyruvate <-> 4-Hydroxy-2-oxohexanoate in the cytosol. 4-hydroxy-2-oxohexanoate pyruvate-lyase (propanal-forming), encoded by WP_001013525.1 or ECEC4013_RS21655.
- D-lactate + NAD+ <-> H+ + NADH + Pyruvate in the cytosol. D-Lactate Dehydrogenase (EC 1.1.1.28), encoded by (ECEC4013_RS14850 or ECEC4013_RS10455 or WP_000097342.1) or (ECEC4013_RS10455 or WP_000097342.1 or ECEC4013_RS14850).
- CoA + Pyruvate -> Acetyl-CoA + Formate in the cytosol. pyruvate formate lyase (EC 2.3.1.54), encoded by (ECEC4013_RS01340 or ECEC4013_RS05735) or (ECEC4013_RS18865 or ECEC4013_RS01335 or ECEC4013_RS19265).
- Acetaldehyde + CoA + NAD+ <-> Acetyl-CoA + H+ + NADH in the cytosol. acetaldehyde dehydrogenase (acetylating) (EC 1.2.1.10), encoded by ECEC4013_RS08725 or WP_000044300.1 or ECEC4013_RS15900.
- Acetyl-CoA + Carboxybiotin-carboxyl-carrier protein -> Holocarboxylase (biotin covalent bound to Lys residue of apoC) + Malonyl-CoA in the cytosol. Acetyl-CoA:carbon-dioxide ligase (ADP-forming) (EC 6.4.1.2), encoded by ECEC4013_RS22630 and ECEC4013_RS09575.
- Acetyl-CoA + CO2 + Reduced ferredoxin <-> CoA + Oxidized ferredoxin + H+ + Pyruvate in the cytosol. Pyruvate-flavodoxin oxidoreductase (EC 1.2.7.-) (EC 1.2.7.1), encoded by ECEC4013_RS14860.
- H2O + Pyruvate + Ubiquinone-8 -> Acetate + CO2 + Ubiquinol-8 in the cytosol. pyruvate oxidase (EC 1.2.2.2), encoded by ECEC4013_RS19005.
- Acetate + ATP <-> Acetyl phosphate + ADP in the cytosol. acetate kinase (EC 2.7.2.1), encoded by (ECEC4013_RS05730 or WP_000095707.1 or ECEC4013_RS09675) or (WP_001301837.1 or ECEC4013_RS05730).
- Acetyl phosphate + H2O -> Acetate + H+ + phosphate in the cytosol. acylphosphatase (2) (EC 3.6.1.7), encoded by ECEC4013_RS18550.
- Acetate + Diphosphate -> Acetyl phosphate + phosphate in the cytosol. Pyrophosphate:acetate phosphotransferase, encoded by ECEC4013_RS20835 or ECEC4013_RS21825 or WP_000038002.1 or WP_000661633.1 or WP_000855395.1.
- Acetyl-CoA + phosphate <-> Acetyl phosphate + CoA in the cytosol. phosphotransacetylase (EC 2.3.1.8), encoded by ECEC4013_RS09670 or WP_000582946.1 or WP_000086716.1.
- H+ + O2 + phosphate + Pyruvate -> Acetyl phosphate + CO2 + Hydrogen peroxide in the cytosol. pyruvate oxidase (EC 1.2.3.3), encoded by WP_000815358.1.
- Formate + H+ -> CO2 + Hydrogen in the cytosol. Formate-hydrogen lyase (EC 1.2.1.2, 1.12.1.2), no gene assigned.
- D-lactate + Ubiquinone-8 -> Pyruvate + Ubiquinol-8 in the cytosol. D-lactate dehydrogenase (EC 1.1.2.4), encoded by ECEC4013_RS14850 or ECEC4013_RS10455 or WP_000097342.1.
- Aminoacetaldehyde + H2O + NAD+ <-> Glycine + 2 H+ + NADH in the cytosol. aldehyde dehydrogenase (aminoacetaldehyde, nad[c]) (EC 1.2.1.3), encoded by WP_001301920.1 or WP_001075666.1 or WP_000115947.1 or WP_000048659.1 or WP_000153502.1.
- (R)-Acetoin <-> (S)-Acetoin in the cytosol. (R)-Acetoin racemase, encoded by WP_000816280.1 or ECEC4013_RS04590.
- CO2 + NADH + Succinyl-CoA -> 2-Oxoglutarate + CoA + NAD+ in the cytosol. 2-Oxogluterate synthase (EC 1.2.4.2, 1.8.1.4, 2.3.1.61), encoded by ECEC4013_RS19995 or ECEC4013_RS19990.
- D-Glyceraldehyde + H+ + NADH <-> Glycerol + NAD+ in the cytosol. alcohol dehydrogenase (glycerol) (EC 1.1.1.1), encoded by (ECEC4013_RS24085 or ECEC4013_RS14490 or ECEC4013_RS21790 or ECEC4013_RS03410 or ECEC4013_RS15900) or WP_001186359.1.
- (S)-lactaldehyde + NAD+ -> H+ + methylglyoxal + NADH in the cytosol. Alcohol Dehydrogenase (L-Lactaldehyde) (EC 1.1.1.21, 1.1.1.6), encoded by WP_001186359.1.
- H2O + (S)-lactaldehyde + NAD+ -> 2 H+ + L-lactate + NADH in the cytosol. Lactaldehyde Dehydrogenase (EC 1.2.1.22), encoded by ECEC4013_RS03420 or ECEC4013_RS14770.
- L-lactate -> Acetaldehyde + Formate in the cytosol. S lactate acetaldehyde lyase formate forming, encoded by ECEC4013_RS23610.
- 2 Ferricytochrome c + L-lactate -> 2 Ferrocytochrome C + 2 H+ + Pyruvate in the cytosol. L-Lactate dehydrogenase, irreversible, encoded by ECEC4013_RS03335.
- L-lactate + Ubiquinone-8 -> Pyruvate + Ubiquinol-8 in the cytosol. L-Lactate dehydrogenase (ubiquinone) (EC 1.1.2.3), encoded by ECEC4013_RS03335.
- L-lactate + Menaquinone 8 -> Menaquinol 8 + Pyruvate in the cytosol. L-Lactate dehydrogenase (menaquinone) (EC 1.1.2.3), encoded by ECEC4013_RS03335.
- glycolaldehyde + H+ + NADH <-> 1,2-Ethanediol + NAD+ in the cytosol. Lactaldehyde reductase (glycolaldehyde), encoded by ECEC4013_RS07315 or WP_000013588.1.
- L-malate + NADP+ -> CO2 + NADPH + Pyruvate in the cytosol. Malic Enzyme (NADP) (EC 1.1.1.40), encoded by ECEC4013_RS08685.
- Dihydroxyacetone phosphate -> methylglyoxal + phosphate in the cytosol. Methylglyoxal Synthase (EC 4.2.3.3), encoded by ECEC4013_RS18575 or WP_000424181.1.
- CO2 + H2O + Phosphoenolpyruvate -> H+ + Oxaloacetate + phosphate in the cytosol. phosphoenolpyruvate carboxylase (EC 4.1.1.31), encoded by WP_001005582.1 or ECEC4013_RS01315.
- Oxaloacetate + Diphosphate -> CO2 + Phosphoenolpyruvate + phosphate in the cytosol. Pyrophosphate:oxaloacetate carboxy-lyase (transphosphorylating), encoded by ECEC4013_RS06680 or WP_000122080.1.